Beta-alanine metabolism in Pseudomonas putida HB3267
Subsystem of AGORA2 Pseudomonas putida HB3267, a genome-scale metabolic model of Pseudomonas putida HB3267, version 2.01. It holds 5 reactions and 16 genes.
Reactions are grouped by the subsystem they have in other AGORA2 strains.

reaction | equation | compartment | EC | gene rule | PMID
ABUTD: Aminobutyraldehyde Dehydrogenase | 4-Aminobutanal + Water + Nicotinamide adenine dinucleotide -> 4-Aminobutanoate + 2 proton + Nicotinamide adenine dinucleotide - reduced | cytoplasm | 1.2.1.-, 1.2.1.19, 1.2.1.3 | B479_RS04050 or B479_RS00045 or B479_RS15905 or B479_RS11280 or B479_RS03265 or B479_RS11700 or B479_RS15695 or B479_RS14675 or B479_RS25220 or B479_RS26280 or B479_RS05790 or B479_RS13985 | -
ABUTR: 4-Aminobutyraldehyde:nad[c]+ oxidoreductase | 4-Aminobutanal + Water + Nicotinamide adenine dinucleotide phosphate <-> 4-Aminobutanoate + 2 proton + Nicotinamide adenine dinucleotide phosphate - reduced | cytoplasm | 1.2.1.3 | B479_RS04050 or B479_RS00045 or B479_RS15905 or B479_RS11700 or B479_RS11280 or B479_RS03265 or B479_RS14675 or B479_RS15695 or B479_RS25220 or B479_RS26280 | -
ASP1DC: Aspartate 1-Decarboxylase | L-aspartate + proton -> beta-alanine + Carbon dioxide | cytoplasm | 4.1.1.11, 4.1.1.15 | - | -
APATr: B-alanine-pyruvate aminotransferase | beta-alanine + Pyruvate <-> L-alanine + 3-oxopropanoate | cytoplasm | 2.6.1.18 | B479_RS03525 or B479_RS11545 or B479_RS11275 or B479_RS25590 | -
BAMPPALDOX: Beta-Aminopropion Aldehyde:NAD+ Oxidoreductase | beta-Aminopropion aldehyde + Water + Nicotinamide adenine dinucleotide -> beta-alanine + 2 proton + Nicotinamide adenine dinucleotide - reduced | cytoplasm | - | B479_RS04050 or B479_RS15905 or B479_RS00045 or B479_RS11700 or B479_RS03265 or B479_RS11280 or B479_RS14675 or B479_RS15695 or B479_RS25220 or B479_RS26280 | -

Genes: B479_RS04050, B479_RS00045, B479_RS15905, B479_RS11280, B479_RS03265, B479_RS11700, B479_RS15695, B479_RS14675, B479_RS25220, B479_RS26280, B479_RS05790, B479_RS13985, B479_RS03525, B479_RS11545, B479_RS11275, B479_RS25590